Atrazine degradation in Clostridium saudiense
Subsystem of Clostridium_sp__JCC_SEED_model (LuisSoares/MMinte), a genome-scale metabolic model of Clostridium saudiense. It holds 4 reactions and 4 genes.
The model file names no subsystems; reactions are grouped by the subsystem or pathway that their identifiers have in BiGG, VMH, KEGG or MetaCyc, so a group may be only a fragment of its pathway.

1. rxn04779, EC 3.5.4.-
   H2O + H+ + Cyromazine <-> NH3 + N-Cyclopropylammeline  (cytosol_0)
   Genes: fig|1414720.3.peg.2215

2. rxn04780, EC 3.5.4.-
   H2O + H+ + N-Cyclopropylammeline <-> NH3 + N-Cyclopropylammelide  (cytosol_0)
   Genes: fig|1414720.3.peg.2215

3. rxn04781, EC 3.5.4.-
   H2O + H+ + N-Cyclopropylammelide <-> Cyanuric acid + Cyclopropylamine  (cytosol_0)
   Genes: fig|1414720.3.peg.2215

4. biuret amidohydrolase, EC 3.5.1.84
   H2O + Biuret <-> NH3 + Allophanate  (cytosol_0)
   Genes: fig|1414720.3.peg.2362 or fig|1414720.3.peg.1329 or fig|1414720.3.peg.1798

Genes: fig|1414720.3.peg.2215, fig|1414720.3.peg.2362, fig|1414720.3.peg.1329, fig|1414720.3.peg.1798